264.27 (emmamglass/PATHGENN): Chlorocyclohexane and chlorobenzene degradation
Organism: Francisella tularensis subsp. novicida
9 reactions and 3 genes.
The model file names no subsystems; reactions are grouped by the subsystem or pathway that their identifiers have in BiGG, VMH, KEGG or MetaCyc, so a group may be only a fragment of its pathway.
Identifiers like dia:Dtpsy_1592 are KEGG genes, often of other species, which seem to stand in for this genome's matching genes.

- 1,3,4,6-Tetrachloro-1,4-cyclohexadiene + H2O <=> H+ + Cl- + 2,4,5-Trichloro-2,5-cyclohexadiene-1-ol in the cytosol. 1,3,4,6-Tetrachloro-1,4-cyclohexadiene chlorohydrolase (EC 3.8.1.5), encoded by dia:Dtpsy_1592.
- 2,4,5-Trichloro-2,5-cyclohexadiene-1-ol + H2O <=> 2,5-Dichloro-2,5-cyclohexadiene-1,4-diol + H+ + Cl- in the cytosol. LINB2-RXN (EC 3.8.1.5), encoded by dia:Dtpsy_1592.
- beta-BHC + H2O <=> beta-2,3,4,5,6-Pentachlorocyclohexanol + H+ + Cl- in the cytosol. beta-hexachlorocyclohexane halidohydrolase (EC 3.8.1.5), encoded by dia:Dtpsy_1592.
- H2O + beta-2,3,4,5,6-Pentachlorocyclohexanol <=> beta-2,3,5,6-Tetrachloro-1,4-cyclohexanediol + H+ + Cl- in the cytosol. beta-2,3,4,5,6-Pentachlorocyclohexanol halidohydrolase (EC 3.8.1.5), encoded by dia:Dtpsy_1592.
- trans-4-Carboxymethylenebut-2-en-4-olide + H2O <=> Maleylacetate + H+ in the cytosol. 4-carboxymethylenebut-2-en-4-olide lactonohydrolase (EC 3.1.1.45), encoded by srub:C2R22_03425 or xba:C7S18_18470.
- 4-Carboxymethylenebut-2-en-4-olide + H2O <=> H+ + Maleylacetate in the cytosol. 4-Carboxymethylenebut-2-en-4-olide lactonohydrolase (EC 3.1.1.45), encoded by srub:C2R22_03425 or xba:C7S18_18470.
- 2,5-Dichloro-carboxymethylenebut-2-en-4-olide + H2O => 2,5-Dichloro-4-oxohex-2-enedioate + H+ in the cytosol. 4-carboxymethylenebut-2-en-4-olide lactonohydrolase (EC 3.1.1.45), encoded by srub:C2R22_03425 or xba:C7S18_18470.
- 2,3,5-Trichlorodienelactone + H2O => 2,3,5-Trichloromaleylacetate + H+ in the cytosol. 2,3,5-trichlorodienelactone lactonohydrolase (EC 3.1.1.45), encoded by srub:C2R22_03425 or xba:C7S18_18470.
- Protoanemonin + H2O <=> cis-Acetylacrylate + H+ in the cytosol. Protoanemonin lactonohydrolase (EC 3.1.1.45), encoded by srub:C2R22_03425 or xba:C7S18_18470.

Genes: dia:Dtpsy_1592, srub:C2R22_03425, xba:C7S18_18470